EMBL GEMs Phaeobacter gallaeciensis JL2886: Folate biosynthesis
Organism: Phaeobacter gallaeciensis JL2886
3 reactions and 2 genes.
The model file names no subsystems; reactions are grouped by the subsystem or pathway that their identifiers have in BiGG, VMH, KEGG or MetaCyc, so a group may be only a fragment of its pathway.

1. Dihydroneopterin aldolase (DHNPA_1)
   Dihydroneopterin -> Glycolaldehyde + 2 Amino 4 hydroxy 6 hydroxymethyl 7 8 dihydropteridine  (cytosol)

2. Dihydropteroate synthase (DHPS)
   4-Aminobenzoate + 2 Amino 4 hydroxy 6 hydroxymethyl 7 8 dihydropteridine -> Dihydropteroate + H2O  (cytosol)
   Genes: WP_065272729.1

3. PABB, EC 2.6.1.85
   Chorismate + Ammonium -> 4-amino-4-deoxychorismate + H2O  (cytosol)
   Genes: WP_065272928.1

Genes: WP_065272729.1, WP_065272928.1